Glycerolipid metabolism - Francisella tularensis subsp. tularensis FSC198
KEGG pathway ftf00561
Organism: Francisella tularensis subsp. tularensis FSC198 (Prokaryotes > Bacteria > other Gammaproteobacteria > Francisella)
Derived from the reference map by orthology, which does not show that the pathway is active here.
Class: Metabolism > Lipid metabolism

## Reactions
  1-Acyl-sn-glycerol 3-phosphate => Phosphatidate. Phosphatidate + CoA <=> 1-Acyl-sn-glycerol 3-phosphate + Acyl-CoA (R02241, EC 2.3.1.51). Catalysed by 1-acyl-sn-glycerol-3-phosphate acyltransferase: FTF1762c, FTF1763c.
  Glycerol => sn-Glycerol 3-phosphate. ATP + Glycerol <=> ADP + sn-Glycerol 3-phosphate (R00847, EC 2.7.1.30). Catalysed by glycerol kinase: glpK (FTF0130).
  Acyl phosphate + sn-Glycerol 3-phosphate => 1-Acyl-sn-glycerol 3-phosphate. Acyl phosphate + sn-Glycerol 3-phosphate <=> 1-Acyl-sn-glycerol 3-phosphate + Orthophosphate (R12241, EC 2.3.1.275). Catalysed by acyl phosphate:glycerol-3-phosphate acyltransferase: ygiH (FTF1123).
  Acyl-[acyl-carrier protein] => Acyl phosphate. Acyl-[acyl-carrier protein] + Orthophosphate <=> Acyl phosphate + Acyl-carrier protein (R12240, EC 2.3.1.274). Catalysed by phosphate acyltransferase: plsX (FTF1372).
